Path2Models BMID000000142007: Nitrogen metabolism
Organism: Propionibacterium acnes TypeIA2 P.acn31
20 reactions and 26 genes.
The model assigns no subsystems; reactions are grouped by the KEGG pathway of their KEGG reaction, so a group may be only a fragment of its pathway. Arrows are two-way because the pipeline did not curate directions.

1. L-Glutamate:ammonia ligase (ADP-forming) (MNXR32767_i), EC 6.3.1.2
   H(+) + L-glutamine zwitterion + ADP + phosphate <-> NH4(+) + ATP + L-glutamate  (intracellular)
   Genes: TIA2EST36_03325 or TIA2EST36_03360 or MetaCyc_GJUU_659_MONOMER or MetaCyc_GJUU_666_MONOMER

2. L-Glutamate:NADP+ oxidoreductase (transaminating) (MNXR31609_i), EC 1.4.1.13
   H(+) + 2-oxoglutarate + L-glutamine zwitterion + NADPH <-> NADP(+) + 2 L-glutamate  (intracellular)
   Genes: TIA2EST36_05605 or TIA2EST36_05610 or TIA2EST36_06590 or TIA2EST36_07575 or MetaCyc_GJUU_162_MONOMER or MetaCyc_GJUU_1117_MONOMER

3. L-glutamate:NAD+ oxidoreductase (transaminating) (MNXR31608_i), EC 1.4.1.14
   H(+) + NADH(2-) + 2-oxoglutarate + L-glutamine zwitterion <-> NAD(+) + 2 L-glutamate  (intracellular)
   Genes: TIA2EST36_05605 or TIA2EST36_05610 or TIA2EST36_06590 or TIA2EST36_07575 or MetaCyc_GJUU_1116_MONOMER or MetaCyc_GJUU_1117_MONOMER

4. L-glutamate:NAD+ oxidoreductase (deaminating) (MNXR32818_i), EC 1.4.1.2, 1.4.1.3, 1.4.1.4
   H2O + NAD(+) + L-glutamate <-> H(+) + NADH(2-) + NH4(+) + 2-oxoglutarate  (intracellular)
   Genes: TIA2EST36_06590 or TIA2EST36_07575 or TIA2EST36_05605 or TIA2EST36_05610 or MetaCyc_GJUU_1992_MONOMER

5. L-Glutamate:NADP+ oxidoreductase (deaminating) (MNXR33333_i), EC 1.4.1.13, 1.4.1.2, 1.4.1.3, 1.4.1.4
   H2O + NADP(+) + L-glutamate <-> H(+) + NH4(+) + 2-oxoglutarate + NADPH  (intracellular)
   Genes: TIA2EST36_07575 or TIA2EST36_05605 or TIA2EST36_05610 or TIA2EST36_06590 or MetaCyc_GJUU_1510_MONOMER or MetaCyc_GJUU_162_MONOMER or MetaCyc_GJUU_1117_MONOMER

6. L-glutamate:ferredoxin oxidoreductase (transaminating) (MNXR35431_i), EC 1.4.7.1
   2 H(+) + 2 reduced ferredoxin + 2-oxoglutarate + L-glutamine zwitterion <-> 2 oxidized ferredoxin + 2 L-glutamate  (intracellular)
   Genes: MetaCyc_GJUU_1117_MONOMER

7. nitrite:ferredoxin oxidoreductase (MNXR7602_i), EC 1.7.7.2
   nitrite + 2 oxidized ferredoxin + H2O <-> 2 reduced ferredoxin + nitrate  (intracellular)
   Genes: TIA2EST36_02505 or TIA2EST36_02510 or TIA2EST36_02515 or TIA2EST36_02520 or MetaCyc_GJUU_494_MONOMER or MetaCyc_GJUU_496_MONOMER or MetaCyc_GJUU_497_MONOMER

8. nitrite:acceptor oxidoreductase (MNXR56726_i), EC 1.7.99.4
   nitrite + H2O + an oxidized electron acceptor <-> nitrate + AH2  (intracellular)
   Genes: TIA2EST36_02505 or TIA2EST36_02510 or TIA2EST36_02515 or TIA2EST36_02520 or MetaCyc_GJUU_494_MONOMER or MetaCyc_GJUU_496_MONOMER or MetaCyc_GJUU_497_MONOMER

9. nitrite:NAD+ oxidoreductase (MNXR10236_i), EC 1.17.3.2, 1.7.1.1, 1.7.1.2
   H(+) + NADH(2-) + nitrate <-> nitrite + H2O + NAD(+)  (intracellular)
   Genes: TIA2EST36_02505 or TIA2EST36_02510 or TIA2EST36_02515 or TIA2EST36_02520

10. nitrous-oxide:NAD+ oxidoreductase (MNXR3817_i), EC 1.7.1.14, 1.7.2.5, 1.7.99.7
   H2O + dinitrogen oxide + NAD(+) <-> H(+) + NADH(2-) + 2 nitric oxide  (intracellular)
   Genes: TIA2EST36_09650

11. nitric-oxide:ferricytochrome-c oxidoreductase (MNXR14661_i), EC 1.7.2.1
   H2O + nitric oxide + ferricytochrome c <-> H(+) + nitrite + ferrocytochrome c  (intracellular)
   Genes: TIA2EST36_00465

12. nitrous-oxide:ferricytochrome-c oxidoreductase (MNXR14561_i), EC 1.7.2.5
   H2O + 2 ferricytochrome c + dinitrogen oxide <-> 2 H(+) + 2 nitric oxide + 2 ferrocytochrome c  (intracellular)
   Genes: TIA2EST36_09650

13. nitric-oxide:oxidized azurin oxidoreductase (MNXR59187_i), EC 1.7.2.1
   H2O + nitric oxide + an oxidized azurin <-> H(+) + nitrite + a reduced azurin  (intracellular)
   Genes: TIA2EST36_00465

14. nitrite:NADP+ oxidoreductase (MNXR6576_i), EC 1.7.1.1, 1.7.1.2, 1.7.1.3
   H(+) + nitrate + NADPH <-> nitrite + H2O + NADP(+)  (intracellular)
   Genes: TIA2EST36_02505 or TIA2EST36_02510 or TIA2EST36_02515 or TIA2EST36_02520 or MetaCyc_GJUU_494_MONOMER or MetaCyc_GJUU_496_MONOMER or MetaCyc_GJUU_497_MONOMER

15. nitrous-oxide:NADP+ oxidoreductase (MNXR9366_i), EC 1.7.1.14, 1.7.2.5
   H2O + NADP(+) + dinitrogen oxide <-> H(+) + 2 nitric oxide + NADPH  (intracellular)
   Genes: TIA2EST36_09650 or MetaCyc_GJUU_1932_MONOMER

16. R09808 (MNXR19022_i), EC 1.7.1.14
   dinitrogen oxide + dinitrogen <-> hydrogen azide + nitric oxide  (intracellular)
   Genes: TIA2EST36_09650

17. R09809 (MNXR19023_i), EC 1.7.1.14
   H2O + dinitrogen oxide <-> NH4(+) + nitric oxide  (intracellular)
   Genes: TIA2EST36_09650

18. Carbon-dioxide:ammonia ligase (ADP-forming,carbamate-phosphorylating) (MNXR6370_i), EC 6.3.4.16
   3 H(+) + carbamoyl phosphate(2-) + 2 ADP + phosphate <-> CO(2) + NH4(+) + H2O + 2 ATP  (intracellular)
   Genes: TIA2EST36_02910 or MetaCyc_GJUU_978_MONOMER or MetaCyc_GJUU_979_MONOMER

19. Nitrite reductase (NAD(P)H) (MNXR55794_i), EC 1.7.1.4
   5 H(+) + nitrite + 3 NADPH <-> NH4(+) + 2 H2O + 3 NADP(+)  (intracellular)

20. ATP:carbamate phosphotransferase (MNXR5992_i), EC 2.7.2.2, 6.3.4.16
   ATP + carbamate <-> carbamoyl phosphate(2-) + ADP  (intracellular)
   Genes: TIA2EST36_02910

Genes: TIA2EST36_05605, TIA2EST36_05610, TIA2EST36_06590, TIA2EST36_07575, MetaCyc_GJUU_162_MONOMER, MetaCyc_GJUU_1117_MONOMER, MetaCyc_GJUU_1116_MONOMER, MetaCyc_GJUU_1992_MONOMER, MetaCyc_GJUU_1510_MONOMER, TIA2EST36_03325, TIA2EST36_03360, MetaCyc_GJUU_659_MONOMER, MetaCyc_GJUU_666_MONOMER, TIA2EST36_02505, TIA2EST36_02510, TIA2EST36_02515, TIA2EST36_02520, MetaCyc_GJUU_494_MONOMER, MetaCyc_GJUU_496_MONOMER, MetaCyc_GJUU_497_MONOMER, TIA2EST36_00465, TIA2EST36_02910, TIA2EST36_09650, MetaCyc_GJUU_978_MONOMER, MetaCyc_GJUU_979_MONOMER, MetaCyc_GJUU_1932_MONOMER